Lactobacillus brevis strain 100D8 (Tjmoutinho/Lactobacillus): Fructose and mannose metabolism
Organism: Levilactobacillus brevis
5 reactions and 5 genes.
The model file names no subsystems; reactions are grouped by the subsystem or pathway that their identifiers have in BiGG, VMH, KEGG or MetaCyc, so a group may be only a fragment of its pathway.

reaction | equation | compartment | EC | gene rule | PMID
ATP:D-glyceraldehyde 3-phosphotransferase | ATP + D-Glyceraldehyde ⇌ ADP + H+ + Glyceraldehyde3-phosphate | cytosol | 2.7.1.28 | 1580__SBML_DOTySBML_DOT__peg_._1264 | -
D-Glucitol:NAD+ 2-oxidoreductase | NAD + Sorbitol ⇌ NADH + H+ + D-Fructose | cytosol | 1.1.1.124, 1.1.1.138, 1.1.1.14 | 1580__SBML_DOTySBML_DOT__peg_._674 | -
ATP:D-fructose 1-phosphotransferase | ATP + D-Fructose ⇌ ADP + H+ + D-fructose-1-phosphate | cytosol | 2.7.1.3 | 1580__SBML_DOTySBML_DOT__peg_._260 | -
ATP:D-fructose-1-phosphate 6-phosphotransferase | ATP + D-fructose-1-phosphate ⇌ ADP + H+ + D-fructose-1,6-bisphosphate | cytosol | 2.7.1.56 | 1580__SBML_DOTySBML_DOT__peg_._408 | -
L-Rhamnulose-1-phosphate lactaldehyde-lyase | L-Rhamnulose 1-phosphate ⇌ Glycerone-phosphate + L-Lactaldehyde | cytosol | 4.1.2.19 | 1580__SBML_DOTySBML_DOT__peg_._1329 | -